bigg_iLJ478-sbml3 (dengxiao01/model_contorl): Cellulose Metabolism
Organism: Thermotoga maritima MSB8
3 reactions and 3 genes.
The model file names no subsystems; reactions are grouped by the subsystem or pathway that their identifiers have in BiGG, VMH, KEGG or MetaCyc, so a group may be only a fragment of its pathway.

1. mnxr151169c3, EC 2.4.1.20
   D-glucopyranose 1-phosphate + D-glucose <=> D-cellobiose + phosphate  (cytoplasm)
   Genes: Cellobiose-phosphorylase [TM_1848]

2. mnxr96585c3
   Cellulose (n=6 repeating units) + 2 H2O => 3 D-cellobiose  (cytoplasm)
   Genes: Endoglucanase [TM_1524]

3. mnxr97905c2
   Celluose (n=500 repeating units, beta-1,4 glc) + 124 H2O => 125 Cellulose (n=4 repeating units)  (extracellular region)
   Genes: Endoglucanase [TM_1525] or TM_0305

Genes: Cellobiose-phosphorylase, Endoglucanase, TM_0305